One subsystem of C_acetobutylicum (DriesClose/Validation-PaRMMoSaHN), a genome-scale metabolic model of an organism or community that the file does not name: 25 reactions and 10 genes.

1. L-Glutamate:NAD+ oxidoreductase (deaminating), EC 1.4.1.3
   H2O + NAD + L-Glutamate ⇌ H+ + NH3 + NADH + 2-Oxoglutarate  (cytosol)
   Genes: BCPNCO_03940

2. acetyl-CoA:oxaloacetate C-acetyltransferase (thioester-hydrolysing), EC 2.3.3.3, 2.3.3.16, 2.3.3.1, 4.1.3.7
   H2O + Acetyl-CoA + Oxaloacetate → H+ + CoA + Citrate  (cytosol)
   Genes: BCPNCO_05135

3. citrate hydroxymutase, EC 4.2.1.3, 4.2.1.4
   Citrate ⇌ Isocitrate  (cytosol)
   Genes: BCPNCO_05140

4. Isocitrate:NADP+ oxidoreductase (decarboxylating), EC 1.1.1.42
   NADP + Isocitrate → CO2 + 2-Oxoglutarate + NADPH  (cytosol)
   Genes: BCPNCO_05145

5. Isocitrate:NADP+ oxidoreductase (decarboxylating), EC 1.1.1.42
   NADP + Isocitrate ⇌ H+ + NADPH + Oxalosuccinate  (cytosol)
   Genes: BCPNCO_05145

6. oxalosuccinate carboxy-lyase (2-oxoglutarate-forming), EC 1.1.1.42
   H+ + Oxalosuccinate → CO2 + 2-Oxoglutarate  (cytosol)
   Genes: BCPNCO_05145

7. Isocitrate:NADP+ oxidoreductase, EC 1.1.1.42
   NADP + D-threo-Isocitric acid ⇌ H+ + NADPH + Oxalosuccinate  (cytosol)
   Genes: BCPNCO_05145

8. Isocitrate:NADP+ oxidoreductase, EC 1.1.1.42
   NADP + D-erythro-Isocitric acid ⇌ H+ + NADPH + Oxalosuccinate  (cytosol)
   Genes: BCPNCO_05145

9. isocitrate hydro-lyase (cis-aconitate-forming), EC 4.2.1.3, 4.2.1.4
   Isocitrate ⇌ H2O + cis-Aconitate  (cytosol)
   Genes: BCPNCO_05140

10. citrate hydro-lyase (cis-aconitate-forming), EC 4.2.1.3, 4.2.1.4
   Citrate ⇌ H2O + cis-Aconitate  (cytosol)
   Genes: BCPNCO_05140

11. isocitrate hydro-lyase (cis-aconitate-forming), EC 4.2.1.3, 4.2.1.4
   D-threo-Isocitric acid ⇌ H2O + cis-Aconitate  (cytosol)
   Genes: BCPNCO_05140

12. isocitrate hydro-lyase (cis-aconitate-forming), EC 4.2.1.3, 4.2.1.4
   D-erythro-Isocitric acid ⇌ H2O + cis-Aconitate  (cytosol)
   Genes: BCPNCO_05140

13. citrate hydroxymutase, EC 4.2.1.3, 4.2.1.4
   Citrate ⇌ D-threo-Isocitric acid  (cytosol)
   Genes: BCPNCO_05140

14. Isocitrate:NADP+ oxidoreductase (decarboxylating), EC 1.1.1.42
   NADP + D-threo-Isocitric acid → CO2 + 2-Oxoglutarate + NADPH  (cytosol)
   Genes: BCPNCO_05145

15. citrate hydroxymutase, EC 4.2.1.3, 4.2.1.4
   Citrate ⇌ D-erythro-Isocitric acid  (cytosol)
   Genes: BCPNCO_05140

16. Isocitrate:NADP+ oxidoreductase (decarboxylating), EC 1.1.1.42
   NADP + D-erythro-Isocitric acid → CO2 + 2-Oxoglutarate + NADPH  (cytosol)
   Genes: BCPNCO_05145

17. (S)-malate hydro-lyase (fumarate-forming), EC 4.2.1.2
   L-Malate ⇌ H2O + Fumarate  (cytosol)
   Genes: BCPNCO_01520 or BCPNCO_08550

18. fumarate reductase, EC 1.3.5.1
   Fumarate + Menaquinol 8 → Succinate + Menaquinone 8  (cytosol)
   Genes: BCPNCO_00580

19. Succinate:CoA ligase (ADP-forming), EC 6.2.1.5
   ATP + CoA + Succinate ⇌ Phosphate + ADP + Succinyl-CoA  (cytosol)
   Genes: BCPNCO_19940 and BCPNCO_19945

20. fumarate reductase complex (i.e. FRD, involved in anaerobic respiration, repressed in aerobic respiration), EC 1.3.5.1
   Succinate + Ubiquinone-8 → Fumarate + Ubiquinol-8  (cytosol)
   Genes: BCPNCO_05410

21. fumarate reductase, EC 1.3.5.1
   Fumarate + 2-Demethylmenaquinol 8 → Succinate + 2-Demethylmenaquinone 8  (cytosol)
   Genes: BCPNCO_00580

22. Succinic dehydrogenase, EC 1.3.5.1
   Succinate + Ubiquinone-6 → Fumarate + Ubiquinol-6  (cytosol)
   Genes: BCPNCO_05410

23. succinate dehydrogenase (menaquinol 7:0 proton), EC 1.3.5.1
   Fumarate [cytosol] + mql7 [extracellular space] ⇌ Succinate [cytosol] + Menaquinone 7 [extracellular space]
   Genes: BCPNCO_00580

24. succinate dehydrogenase (methylmenaquinol 7: 0proton), EC 1.3.5.1
   Fumarate [cytosol] + methymenaquinol 7 [extracellular space] → Succinate [cytosol] + methylmenaquinone 7 [extracellular space]
   Genes: BCPNCO_00580

25. Itaconate:CoA ligase (ADP-forming), EC 6.2.1.5
   H+ + ATP + CoA + Itaconate ⇌ Phosphate + ADP + Itaconyl-CoA  (cytosol)
   Genes: BCPNCO_19940 and BCPNCO_19945

Subsystem: methylaspartate cycle